# Cardiolipin Biosynthesis CL(a-13:0/18:2(9Z,11Z)/20:0/a-25:0) (SMP0406307)

Organism: Mus musculus
Category: Metabolite Pathway / Metabolic

## Summary
Cardiolipin (CL) is an important component of the inner mitochondrial membrane where it constitutes about 20% of the total lipid composition. It is essential for the optimal function of numerous enzymes that are involved in mitochondrial energy metabolism (Wikipedia). Cardiolipin biosynthesis occurs mainly in the mitochondria, but there also exists an alternative synthesis route for CDP-diacylglycerol that takes place in the endoplasmic reticulum. This second route may supplement this pathway. All membrane-localized enzymes are coloured dark green in the image. First, dihydroxyacetone phosphate (or glycerone phosphate) from glycolysis is used by the cytosolic enzyme glycerol-3-phosphate dehydrogenase [NAD(+)] to synthesize sn-glycerol 3-phosphate. Second, the mitochondrial outer membrane enzyme glycerol-3-phosphate acyltransferase esterifies an acyl-group to the sn-1 position of sn-glycerol 3-phosphate to form 1-acyl-sn-glycerol 3-phosphate (lysophosphatidic acid or LPA). Third, the enzyme 1-acyl-sn-glycerol-3-phosphate acyltransferase converts LPA into phosphatidic acid (PA or 1,2-diacyl-sn-glycerol 3-phosphate) by esterifying an acyl-group to the sn-2 position of the glycerol backbone. PA is then transferred to the inner mitochondrial membrane to continue cardiolipin synthesis. Fourth, magnesium-dependent phosphatidate cytidylyltransferase catalyzes the conversion of PA into CDP-diacylglycerol. Fifth, CDP-diacylglycerol--glycerol-3-phosphate 3-phosphatidyltransferase synthesizes phosphatidylglycerophosphate (PGP). Sixth, phosphatidylglycerophosphatase and protein-tyrosine phosphatase dephosphorylates PGP to form phosphatidylglycerol (PG). Last, cardiolipin synthase catalyzes the synthesis of cardiolipin by transferring a phosphatidyl group from a second CDP-diacylglycerol to PG. It requires a divalent metal cation cofactor.

## References
PMID 3027100, PMID 3755721, PMID 3015943, PMID 1721057, PMID 16682971, PMID 16141072